Urea cycle in Enterococcus faecalis B1933
Subsystem of AGORA2 Enterococcus faecalis B1933, a genome-scale metabolic model of Enterococcus faecalis B1933, version 2.01. It holds 4 reactions and 1 gene.

1. L-Glutamate 5-Semialdehyde Dehydratase (Spontaneous)
   L-Glutamate 5-semialdehyde → 1-Pyrroline-5-carboxylate + Water + proton  (cytosol)

2. ornithine carbamoyltransferase, EC 2.1.3.3
   Carbamoyl phosphate + Ornithine ⇌ L-citrulline + proton + hydrogenphosphate  (cytosol)
   Genes: 1157383.3.145_21.peg

3. Ornithine Decarboxylase, EC 4.1.1.17
   proton + Ornithine → Carbon dioxide + Putrescine  (cytosol)

4. Spermidine Synthase, EC 2.5.1.16
   S-Adenosylmethioninamine + Putrescine → 5-Methylthioadenosine + proton + Spermidine  (cytosol)